Generated from BioCyc Pathway/Genome Database (SystemsBioinformatics/pub-data): genome-scale metabolic model of an organism or community that the file does not name
File PT4.mat in the GitHub repository SystemsBioinformatics/pub-data.

The model has 1468 reactions, 1670 metabolites and 681 genes. Metabolites by compartment: CCO-CYTOSOL 1491, CCO-OUT 90, CCO-IN 89.
The model file names no subsystems; reactions are grouped by the subsystem or pathway that their identifiers have in BiGG, VMH, KEGG or MetaCyc, so a group may be only a fragment of its pathway.

Subsystems (reactions, genes):
- Reactions with no subsystem: 319, 250
- Transport: 223, 8
- superpathway of fatty acid biosynthesis II (plant): 23, 15
- superpathway of mycolate biosynthesis: 21, 13
- tRNA charging: 19, 20
- crotonate fermentation (to acetate and cyclohexane carboxylate): 14, 16
- palmitate biosynthesis I (animals and fungi): 13, 6
- aerobic respiration I (cytochrome c): 13, 2
- superpathway of chorismate metabolism: 12, 13
- jasmonic acid biosynthesis: 11, 18
- oleate beta-oxidation: 11, 30
- aliphatic glucosinolate biosynthesis, side chain elongation cycle: 10, 1
- L-histidine biosynthesis: 9, 11
- ubiquinol-8 biosynthesis (prokaryotic): 8, 4
- L-lysine biosynthesis I: 8, 11
- PWY-6387, PEPTIDOGLYCANSYN-PWY: 8, 7
- Arg/N-end rule pathway (eukaryotic): 8, 2
- UDP-N-acetyl-D-glucosamine biosynthesis I: 7, 5
- ILEUSYN-PWY, PWY-3001, BRANCHED-CHAIN-AA-SYN-PWY: 7, 18
- L-tryptophan biosynthesis: 6, 7
- tetrapyrrole biosynthesis I (from glutamate): 6, 6
- lipid IVA biosynthesis: 6, 6
- PWY-4984, ARGSYN-PWY, ARGSYNBSUB-PWY: 6, 4
- oleate biosynthesis IV (anaerobic): 6, 10
- LEUSYN-PWY, BRANCHED-CHAIN-AA-SYN-PWY: 6, 7
- methylerythritol phosphate pathway I: 5, 4
- pentose phosphate pathway (non-oxidative branch): 5, 4
- pyridoxal 5'-phosphate salvage I: 5, 2
- pyruvate decarboxylation to acetyl CoA: 5, 7
- homolactic fermentation: 5, 5
- biotin biosynthesis from 8-amino-7-oxononanoate I: 5, 2
- Purine metabolism: 5, 8
- anhydromuropeptides recycling II: 5, 6
- 5-aminoimidazole ribonucleotide biosynthesis II: 5, 5
- PWY-7221, PWY-7228: 5, 5
- biotin biosynthesis I: 5, 14
- (4Z,7Z,10Z,13Z,16Z)-docosapentaenoate biosynthesis (6-desaturase): 5, 18
- TCA cycle II (plants and fungi): 5, 10
- Glucosinolate biosynthesis: 5, 1
- Ac/N-end rule pathway: 5, 1
- (8E,10E)-dodeca-8,10-dienol biosynthesis: 4, 16
- formaldehyde oxidation VII (THF pathway): 4, 4
- flavin biosynthesis II (archaea): 4, 5
- siroheme biosynthesis: 4, 1
- superpathway of seleno-compound metabolism: 4, 5
- PWY-7176, PWY-7208: 4, 4
- pyrimidine deoxyribonucleotide phosphorylation: 4, 3
- VALSYN-PWY, BRANCHED-CHAIN-AA-SYN-PWY: 4, 14
- superpathway of histidine, purine, and pyrimidine biosynthesis: 4, 6
- pyrimidine deoxyribonucleotides de novo biosynthesis III: 4, 4
- ARGSYNBSUB-PWY, GLUTORN-PWY, ARGSYN-PWY: 4, 6
- superpathway of phospholipid biosynthesis I (bacteria): 4, 4
- PWY-6124, PWY-6123: 4, 3
- PANTO-PWY, PANTOSYN-PWY: 4, 4
- UDP-alpha-D-glucose biosynthesis I: 4, 3
- suberin monomers biosynthesis: 4, 5
- sporopollenin precursors biosynthesis: 4, 5
- fatty acid salvage: 4, 19
- GLYOXYLATE-BYPASS, PWY-5690: 4, 6
- palmitoleate biosynthesis I (from (5Z)-dodec-5-enoate): 4, 13
- acyl-CoA hydrolysis: 4, 2
- docosahexaenoate biosynthesis III (6-desaturase, mammals): 4, 18
- NAD biosynthesis from 2-amino-3-carboxymuconate semialdehyde: 4, 3
- noradrenaline and adrenaline degradation: 4, 3
- S-adenosyl-L-methionine salvage I: 4, 2
- COA-PWY, PANTOSYN-PWY: 4, 3
- ppGpp biosynthesis: 4, 2
- Porphyrin and chlorophyll metabolism: 3, 2
- L-tryptophan degradation I (via anthranilate): 3, 3
- L-serine degradation: 3, 2
- stearate biosynthesis III (fungi): 3, 6
- biotin-carboxyl carrier protein assembly: 3, 4
- PWY-5084, PWY-5690: 3, 6
- queuosine biosynthesis: 3, 3
- methylglyoxal degradation I: 3, 2
- fatty acid alpha-oxidation III: 3, 5
- preQ0 biosynthesis: 3, 3
- lipoate biosynthesis and incorporation (yeast): 3, 1
- SERSYN-PWY, SER-GLYSYN-PWY: 3, 3
- superpathway of pyridoxal 5'-phosphate biosynthesis and salvage: 3, 3
- D-mannose degradation I: 3, 1
- Glycine, serine and threonine metabolism: 3, 5
- peptidoglycan biosynthesis II (staphylococci): 3, 3
- L-arginine biosynthesis IV (archaebacteria): 3, 4
- PWY-7219, PWY-7229: 3, 3
- phytol degradation: 3, 6
- pyruvate fermentation to hexanol (engineered): 3, 16
- superpathway of cholesterol degradation I (cholesterol oxidase): 3, 2
- NADH repair: 3, 1
- serotonin degradation: 3, 3
- superpathway of purines degradation in plants: 3, 2
- 4-methylcatechol degradation (ortho cleavage): 3, 6
- glycine cleavage: 3, 6
- dTDP-L-rhamnose biosynthesis: 3, 3
- peptidoglycan maturation (meso-diaminopimelate containing): 3, 3
- Spodoptera littoralis pheromone biosynthesis: 3, 16
- glutathione-glutaredoxin redox reactions: 3, 3
- reactive oxygen species degradation: 2, 1
- benzoyl-CoA degradation I (aerobic): 2, 15
- phosphatidylethanolamine biosynthesis I: 2, 2
- L-isoleucine degradation I: 2, 16
- ARG-PRO-PWY, PROSYN-PWY, PWY-3341: 2, 1
- glutathione biosynthesis: 2, 2
- heme b biosynthesis II (anaerobic): 2, 2
- photorespiration: 2, 3
- Alanine, aspartate and glutamate metabolism: 2, 3
- fatty acid biosynthesis initiation II: 2, 4
- HOMOSER-THRESYN-PWY, THRESYN-PWY, PWY-3001: 2, 2
- tetrahydrofolate biosynthesis: 2, 2
- fatty acid biosynthesis initiation I: 2, 4
- sophorosyloxydocosanoate deacetylation: 2, 1
- PWY0-1312, ACETATEUTIL-PWY, PWY-5485: 2, 2
- 4-amino-2-methyl-5-diphosphomethylpyrimidine biosynthesis: 2, 3
- L-cysteine biosynthesis I: 2, 2
- CMP phosphorylation: 2, 2
- L-tyrosine degradation I: 2, 2
- Kdo transfer to lipid IVA II: 2, 2
- peptidoglycan biosynthesis V (beta-lactam resistance): 2, 2
- peptidoglycan biosynthesis I (meso-diaminopimelate containing): 2, 2
- pyridine nucleotide cycling (plants): 2, 3
- superpathway of purine nucleotides de novo biosynthesis II: 2, 2
- superpathway of pyrimidine deoxyribonucleotides de novo biosynthesis (E. coli): 2, 2
- PWY-7227, PWY-7229: 2, 3
- PWY-7226, PWY-7228: 2, 3
- 3-dehydroquinate biosynthesis I: 2, 2
- tRNA-uridine 2-thiolation (bacteria): 2, 1
- L-phenylalanine biosynthesis I: 2, 3
- phosphopantothenate biosynthesis III (archaebacteria): 2, 2
- 4-oxopentanoate degradation: 2, 5
- octane oxidation: 2, 5
- PROSYN-PWY, PWY-3341, ARGININE-SYN4-PWY, CITRULBIO-PWY: 2, 2
- fatty acid alpha-oxidation II: 2, 5
- phosphinothricin tripeptide biosynthesis: 2, 1
- HOMOSERSYN-PWY, THRESYN-PWY, PWY-3001: 2, 1
- superpathway of (Kdo)2-lipid A biosynthesis: 2, 2
- DETOX1-PWY, DETOX1-PWY-1: 2, 4
- canavanine biosynthesis: 2, 2
- NADPHOS-DEPHOS-PWY-1, NADPHOS-DEPHOS-PWY: 2, 1
- gondoate biosynthesis (anaerobic): 2, 10
- superpathway of unsaturated fatty acids biosynthesis (E. coli): 2, 10
- petroselinate biosynthesis: 2, 11
- cis-vaccenate biosynthesis: 2, 11
- Fatty acid elongation: 2, 1
- 9-cis, 11-trans-octadecadienoyl-CoA degradation (isomerase-dependent, yeast): 2, 1
- 3-oxoadipate degradation: 2, 5
- superpathway of phenylethylamine degradation: 2, 2
- L-leucine degradation I: 2, 5
- Arginine and proline metabolism: 2, 2
- oxidized GTP and dGTP detoxification: 2, 0
- autoinducer AI-2 biosynthesis I: 2, 0
- autoinducer AI-2 biosynthesis II (Vibrio): 2, 0
- 8-amino-7-oxononanoate biosynthesis III: 2, 2
- Glyoxylate and dicarboxylate metabolism: 2, 1
- D-arginine degradation: 2, 2
- UTP and CTP dephosphorylation I: 2, 2
- formate to nitrite electron transfer: 2, 1
- L-alanine biosynthesis III: 2, 1
- ethanol degradation II: 2, 3
- mandelate degradation I: 2, 3
- fatty acid alpha-oxidation I: 2, 2
- glyoxylate cycle: 2, 2
- chitin degradation II (Vibrio): 2, 1
- acyl carrier protein activation: 2, 1
- inosine-5'-phosphate biosynthesis I: 2, 2
- 4-hydroxybenzoate biosynthesis III (plants): 2, 15
- HOMOSERSYN-PWY, THRESYN-PWY, PWY-3001, DAPLYSINESYN-PWY: 2, 2
- di-trans,poly-cis-undecaprenyl phosphate biosynthesis: 2, 2
- phytate degradation I: 2, 3
- myo-inositol biosynthesis: 2, 3
- citrate degradation: 2, 2
- stearate biosynthesis I (animals and fungi): 2, 4
- lipoate salvage I: 2, 1
- pentachlorophenol degradation: 2, 8
- gluconeogenesis I: 2, 3
- arsenate detoxification I (glutaredoxin): 1, 1
- unsaturated, even numbered fatty acid beta-oxidation: 1, 8
- fatty acid beta-oxidation III (unsaturated, odd number): 1, 8
- methylglyoxal degradation V: 1, 2
- L-valine degradation I: 1, 14
- nicotinate degradation II: 1, 2
- ATP biosynthesis: 1, 0
- L-lysine degradation I: 1, 1
- orthanilate degradation: 1, 1
- 4,5-dichlorocatechol degradation: 1, 1
- 4-chlorocatechol degradation: 1, 1
- 1,4-dichlorobenzene degradation: 1, 1
- 3,5-dichlorocatechol degradation: 1, 1
- 3-chlorocatechol degradation I (ortho): 1, 1
- 3,4,6-trichlorocatechol degradation: 1, 1
- pseudouridine degradation: 1, 3
- sulfolactate degradation III: 1, 1
- C4 photosynthetic carbon assimilation cycle, NAD-ME type: 1, 1
- ASPARTATE-DEG1-PWY, ASPARTATESYN-PWY, THRESYN-PWY, PWY-3001: 1, 1
- PWY0-1264, PWY-4381: 1, 3
- PROUT-PWY, ARGASEDEG-PWY: 1, 2
- PROUT-PWY, ARG-PRO-PWY, PROSYN-PWY, PWY-3341, CITRULBIO-PWY: 1, 0
- GDP-D-glycero-alpha-D-manno-heptose biosynthesis: 1, 1
- L-malate degradation II: 1, 1
- fatty acid elongation -- saturated: 1, 4
- PWY-7183, PWY-7208: 1, 1
- queuosine biosynthesis II (queuine salvage): 1, 1
- aerobic respiration III (alternative oxidase pathway): 1, 4
- PWY0-1334, PWY0-1353: 1, 7
- Glycolysis / Gluconeogenesis: 1, 1
- anaerobic aromatic compound degradation (Thauera aromatica): 1, 2
- L-glutamate degradation VII (to butanoate): 1, 2
- dissimilatory sulfate reduction I (to hydrogen sufide)): 1, 1
- urea degradation II: 1, 3
- One carbon pool by folate: 1, 1
- PWY0-501, PWY0-1275: 1, 1
- lipoate biosynthesis and incorporation III (Bacillus): 1, 1
- lipoate biosynthesis and incorporation I: 1, 1
- colanic acid building blocks biosynthesis: 1, 2
- L-tyrosine biosynthesis I: 1, 1
- TYRSYN, PHESYN: 1, 1
- PRPP biosynthesis: 1, 1
- L-cysteine biosynthesis II (tRNA-dependent): 1, 1
- ubiquinol-10 biosynthesis (prokaryotic): 1, 1
- SAM-PWY, PWY-6151: 1, 1
- ubiquinol-7 biosynthesis (prokaryotic): 1, 1
- L-methionine degradation I (to L-homocysteine): 1, 1
- ubiquinol-6 biosynthesis from 4-aminobenzoate (yeast): 1, 1
- hypoglycin biosynthesis: 1, 2
- ADP-L-glycero-beta-D-manno-heptose biosynthesis: 1, 1
- Calvin-Benson-Bassham cycle: 1, 1
- PWY0-1334, PWY0-1335, PWY-3781: 1, 13
- heme a biosynthesis: 1, 1
- glucosinolate biosynthesis from phenylalanine: 1, 2
- peptidoglycan biosynthesis III (mycobacteria): 1, 1
- glucosinolate biosynthesis from tryptophan: 1, 2
- glucosinolate biosynthesis from tetrahomomethionine: 1, 2
- felinine and 3-methyl-3-sulfanylbutan-1-ol biosynthesis: 1, 2
- thiazole biosynthesis II (aerobic bacteria): 1, 1
- glucosinolate biosynthesis from hexahomomethionine: 1, 2
- superpathway of NAD biosynthesis in eukaryotes: 1, 1
- glucosinolate biosynthesis from trihomomethionine: 1, 2
- GLYSYN-PWY, SER-GLYSYN-PWY: 1, 1
- NAD/NADH phosphorylation and dephosphorylation: 1, 1
- glucosinolate biosynthesis from homomethionine: 1, 2
- taurine degradation IV: 1, 1
- glucosinolate biosynthesis from pentahomomethionine: 1, 2
- L-phenylalanine biosynthesis III (cytosolic, plants): 1, 2
- Cysteine and methionine metabolism: 1, 2
- PWY-5886, TYRSYN: 1, 2
- glucosinolate biosynthesis from dihomomethionine: 1, 2
- cyanate degradation: 1, 1
- glucosinolate biosynthesis from tyrosine: 1, 2
- Nitrogen metabolism: 1, 1
- S-(6-hydroxy-4-methylhexan-4-yl)-L-cysteinylglycine degradation: 1, 2
- L-methionine biosynthesis I: 1, 2
- superpathway of L-cysteine biosynthesis (fungi): 1, 2
- oleate biosynthesis I (plants): 1, 3
- icosapentaenoate biosynthesis II (6-desaturase, mammals): 1, 3
- polyhydroxybutanoate biosynthesis: 1, 2
- gamma-linolenate biosynthesis II (animals): 1, 3
- sucrose degradation I (sucrose phosphotransferase): 1, 0
- N10-formyl-tetrahydrofolate biosynthesis: 1, 1
- phospholipases: 1, 1
- (Kdo)2-lipid A biosynthesis I: 1, 1
- lipoprotein posttranslational modification: 1, 1
- PROUT-PWY, CITRULBIO-PWY: 1, 1
- proline to cytochrome bo oxidase electron transfer: 1, 1
- D-glucosaminate degradation: 1, 0
- aspartate superpathway: 1, 1
- echinomycin and triostin A biosynthesis: 1, 2
- toxoflavin biosynthesis: 1, 1
- PWY0-1544, PWY0-1335, PWY0-1329: 1, 6
- galactitol degradation: 1, 0
- L-tryptophan degradation VIII (to tryptophol): 1, 2
- firefly bioluminescence: 1, 2
- L-ascorbate degradation I (bacterial, anaerobic): 1, 0
- Biosynthesis of unsaturated fatty acids: 1, 2
- oleate beta-oxidation (thioesterase-dependent, yeast): 1, 2
- (aminomethyl)phosphonate degradation: 1, 1
- PWY-5535, PWY-7401: 1, 1
- 10-cis-heptadecenoyl-CoA degradation (yeast): 1, 1
- Propanoate metabolism: 1, 1
- creatinine degradation I: 1, 4
- L-alanine degradation II (to D-lactate): 1, 1
- 10-trans-heptadecenoyl-CoA degradation (MFE-dependent, yeast): 1, 1
- 4-ethylphenol degradation (anaerobic): 1, 1
- 10-trans-heptadecenoyl-CoA degradation (reductase-dependent, yeast): 1, 1
- thioredoxin pathway: 1, 1
- L-selenocysteine biosynthesis II (archaea and eukaryotes): 1, 1
- molybdenum cofactor biosynthesis: 1, 1
- NADPH repair (prokaryotes): 1, 1
- ARG-PRO-PWY, ARGASEDEG-PWY, PWY-3341, ARGININE-SYN4-PWY, CITRULBIO-PWY: 1, 1
- ARG-PRO-PWY, ARGASEDEG-PWY, ARG-GLU-PWY, CITRULBIO-PWY, PWY-4984: 1, 2
- canavanine degradation: 1, 2
- glycocholate metabolism (bacteria): 1, 1
- bile acids degradation: 1, 1
- lupulone and humulone biosynthesis: 1, 5
- PWY0-1313, ACETATEUTIL-PWY, PWY66-21: 1, 5
- PWY-7401, PWY1-3: 1, 2
- L-isoleucine biosynthesis V: 1, 5
- colupulone and cohumulone biosynthesis: 1, 5
- glycine biosynthesis IV: 1, 1
- Kdo8N transfer to lipid IVA: 1, 1
- allantoin degradation to glyoxylate II: 1, 1
- ethylene biosynthesis III (microbes): 1, 0
- pyruvate fermentation to lactate: 1, 1
- 2-aminoethylphosphonate degradation I: 1, 1
- PWY0-1329, PWY0-1353, PWY-3781: 1, 3
- 5-oxo-L-proline metabolism: 1, 0
- sulfide oxidation III (persulfide dioxygenase): 1, 0
- ectoine biosynthesis: 1, 1
- L-lysine biosynthesis III: 1, 0
- Phenylalanine metabolism: 1, 0
- superpathway of fucose and rhamnose degradation: 1, 2
- alliin metabolism: 1, 0
- Benzoate degradation: 1, 0
- superpathway of (R,R)-butanediol biosynthesis: 1, 0
- L-arginine degradation V (arginine deiminase pathway): 1, 0
- formaldehyde oxidation II (glutathione-dependent): 1, 0
- superpathay of heme b biosynthesis from glutamate: 1, 1
- Exchange and demand reactions: 1, 0
- lincomycin A biosynthesis: 1, 0
- superpathway of sulfide oxidation (Acidithiobacillus ferrooxidans): 1, 0
- thiamine salvage II: 1, 1
- thiamine diphosphate biosynthesis II (Bacillus): 1, 1
- L-alanine degradation I: 1, 2
- thiamine diphosphate biosynthesis I (E. coli): 1, 1
- beta-Alanine metabolism: 1, 1
- purine nucleotides degradation II (aerobic): 1, 2
- superpathway NAD/NADP-NADH/NADPH interconversion (yeast): 1, 1
- methylerythritol phosphate pathway II: 1, 1
- Nicotinate and nicotinamide metabolism: 1, 2
- nitrate reduction X (dissimilatory, periplasmic): 1, 1
- thiazole biosynthesis I (facultative anaerobic bacteria): 1, 1
- thiazole component of thiamine diphosphate biosynthesis I: 1, 1
- Fe(II) oxidation: 1, 1
- aromatic biogenic amine degradation (bacteria): 1, 2
- [2Fe-2S] iron-sulfur cluster biosynthesis: 1, 1
- Fatty Acid Degradation: 1, 2
- adenine and adenosine salvage I: 1, 1
- dimethylsulfoniopropanoate biosynthesis I (Wollastonia): 1, 2
- Entner-Doudoroff pathway III (semi-phosphorylative): 1, 2
- histamine degradation: 1, 2
- cis-zeatin biosynthesis: 1, 1
- putrescine degradation III: 1, 2
- sphingosine and sphingosine-1-phosphate metabolism: 1, 2
- tetrahydromethanopterin biosynthesis: 1, 1
- Limonene and pinene degradation: 1, 2
- L-tryptophan degradation X (mammalian, via tryptamine): 1, 2
- phosphatidate biosynthesis (yeast): 1, 1
- Ascorbate and aldarate metabolism: 1, 2
- oleate biosynthesis III (cyanobacteria): 1, 1
- glutathione-peroxide redox reactions: 1, 1
- catechol degradation to beta-ketoadipate: 1, 1
- stigma estolide biosynthesis: 1, 1
- mixed acid fermentation: 1, 1
- bacterial bioluminescence: 1, 1
- two-component alkanesulfonate monooxygenase: 1, 1
- arginine dependent acid resistance: 1, 1
- pyrimidine deoxyribonucleotides de novo biosynthesis II: 1, 1
- Pyrimidine metabolism: 1, 1
- 3-dehydroquinate biosynthesis II (archaea): 1, 1
- indole-3-acetate biosynthesis III (bacteria): 1, 10
- superpathway of acrylonitrile degradation: 1, 10
- L-arginine degradation X (arginine monooxygenase pathway): 1, 10
- 4-aminobutanoate degradation III: 1, 2
- beta-alanine degradation I: 1, 1
- 4-hydroxyphenylacetate degradation: 1, 3
- peptidoglycan biosynthesis IV (Enterococcus faecium): 1, 1
- L-methionine biosynthesis III: 1, 1
- superpathway of D-myo-inositol (1,4,5)-trisphosphate metabolism: 1, 1
- L-glutamate degradation I: 1, 2
- superpathway of 4-aminobutanoate degradation: 1, 3
- PWY-5155, PANTOSYN-PWY: 1, 1
- ethanol degradation IV: 1, 1
- glycerol degradation I: 1, 1
- L-arginine biosynthesis II (acetyl cycle): 1, 2
- adenosylcobalamin biosynthesis II (aerobic): 1, 1
- phospholipid remodeling (phosphatidylethanolamine, yeast): 1, 1
- GLUTAMINDEG-PWY, CITRULBIO-PWY, ARGSYN-PWY, ARGSYNBSUB-PWY, PWY-7176, PWY-7208, PWY-7221, PWY-7228, GLUTSYN-PWY, AMMASSIM-PWY, GLUTAMINEFUM-PWY: 1, 9
- GLUTSYNIII-PWY, GLUTSYN-PWY, AMMASSIM-PWY, GLUTAMINEFUM-PWY: 1, 4
- GLUTSYN-PWY, AMMASSIM-PWY, GLUTAMINEFUM-PWY: 1, 2
- 2-oxoisovalerate decarboxylation to isobutanoyl-CoA: 1, 4
- L-phenylalanine degradation III: 1, 1
- NAD phosphorylation and dephosphorylation: 1, 1
- phosphate acquisition: 1, 2
- L-isoleucine degradation II: 1, 1
- (S)-propane-1,2-diol degradation: 1, 1
- bis(guanylyl molybdenum cofactor) biosynthesis: 1, 1
- guanylyl molybdenum cofactor biosynthesis: 1, 2
- L-methionine degradation III: 1, 1
- L-tryptophan degradation V (side chain pathway): 1, 1
- L-leucine degradation III: 1, 1
- salidroside biosynthesis: 1, 1
- L-valine degradation II: 1, 1
- methylsalicylate degradation: 1, 2
- 4-hydroxymandelate degradation: 1, 1
- methyl indole-3-acetate interconversion: 1, 2
- lipoate biosynthesis and incorporation II: 1, 1
- glutathione-mediated detoxification I: 1, 8
- lipoate salvage II: 1, 1
- indole glucosinolate activation (intact plant cell): 1, 8
- UDP-alpha-D-glucuronate biosynthesis (from UDP-glucose): 1, 1
- gliotoxin biosynthesis: 1, 8
- 3-hydroxyquinaldate biosynthesis: 1, 1
- 4-hydroxy-2-nonenal detoxification: 1, 8
- glycine biosynthesis III: 1, 1
- superpathway of carotenoid biosynthesis in plants: 1, 2
- oxygenic photosynthesis: 1, 1
- GLNSYN-PWY, AMMASSIM-PWY: 1, 1
- L-arginine degradation II (AST pathway): 1, 1
- pyruvate fermentation to acetate IV: 1, 0
- adenosine nucleotides degradation III: 1, 1
- jadomycin biosynthesis: 1, 6
- inosine-5'-phosphate biosynthesis II: 1, 2
- sucrose degradation V (sucrose alpha-glucosidase): 1, 1
- pyruvate fermentation to butanol I: 1, 1
- cyanide detoxification II: 1, 1
- L-arginine biosynthesis III (via N-acetyl-L-citrulline): 1, 2
- GLUTORN-PWY, ARGSYN-PWY: 1, 2
- ORN-AMINOPENTANOATE-CAT-PWY, ARG-GLU-PWY: 1, 2
- butanol and isobutanol biosynthesis (engineered): 1, 1
- CITRULBIO-PWY, PWY-4984, ARGSYN-PWY, ARGSYNBSUB-PWY: 1, 1
- phosphatidate metabolism, as a signaling molecule: 1, 1
- actinorhodin biosynthesis: 1, 1
- PWY-6893, PWY-6894: 1, 1
- flavin biosynthesis III (fungi): 1, 1
- methylgallate degradation: 1, 2
- formate oxidation to CO2: 1, 2
- phenylethylamine degradation I: 1, 2
- L-cysteine biosynthesis VII (from S-sulfo-L-cysteine): 1, 1
- ARGSYN-PWY, ARGSYNBSUB-PWY: 1, 2
- assimilatory sulfate reduction II: 1, 1
- L-threonine degradation V: 1, 4
- octaprenyl diphosphate biosynthesis: 1, 1
- norspermidine biosynthesis: 1, 1
- spermidine biosynthesis II: 1, 1
- L-phenylalanine degradation I (aerobic): 1, 1
- L-phenylalanine degradation V: 1, 1
- starch biosynthesis: 1, 1